L-histidine degradation V in Treponema bryantii NK4A124
Subsystem of Treponema_bryantii_NK4A124_[TrebryNK4A124_FD]-draft (thh32/MiMiC2), a genome-scale metabolic model of Treponema bryantii NK4A124. It holds 3 reactions and 2 genes.

1. L-Phenylalanine:2-oxoglutarate aminotransferase (rxn00493_c0), EC 2.6.1.1, 2.6.1.57, 2.6.1.27
   2-Oxoglutarate + L-Phenylalanine <-> L-Glutamate + Phenylpyruvate  (cytosol)
   Genes: scaffold00004_81710_80571
   MetaNetX MNXR102631

2. (S)-Lactate:NAD+ oxidoreductase (rxn00499_c0), EC 1.1.1.27
   NAD + L-Lactate <-> H+ + NADH + Pyruvate  (cytosol)
   Genes: scaffold00003_82574_83512
   KEGG R00703; MetaNetX MNXR101040

3. 3-Mercaptolactate:NAD+ oxidoreductase (rxn02228_c0), EC 1.1.1.27
   NAD + 3-Mercaptolactate <-> H+ + NADH + Mercaptopyruvate  (cytosol)
   Genes: scaffold00003_82574_83512
   KEGG R03104; MetaNetX MNXR107949